Fatty acid degradation - Mycobacterium tuberculosis BT1
KEGG pathway mtut00071
Organism: Mycobacterium tuberculosis BT1 (Prokaryotes > Bacteria > Actinomycetota > Mycobacterium)
Genes are placed on KEGG's reference pathway by orthology. The organism may not use every step.
Class: Metabolism > Lipid metabolism

## beta-Oxidation (module M00087, complete in this genome)
1. Palmitoyl-CoA => trans-Hexadec-2-enoyl-CoA. Palmitoyl-CoA + FAD <=> trans-Hexadec-2-enoyl-CoA + FADH2 (R01279, EC 1.3.8.7, 1.3.8.8). Catalysed by acyl-CoA dehydrogenase: fadE1 (HKBT1_0141), fadE2 (HKBT1_0167), fadE4 (HKBT1_0247), fadE13 (HKBT1_1025), fadE23 (HKBT1_3304); long-chain-acyl-CoA dehydrogenase: fadE20 (HKBT1_2867).
2. trans-Hexadec-2-enoyl-CoA <=> (S)-3-Hydroxyhexadecanoyl-CoA. (S)-3-Hydroxyhexadecanoyl-CoA <=> trans-Hexadec-2-enoyl-CoA + H2O (R04738, EC 4.2.1.17). Catalysed by enoyl-CoA hydratase: echA8 (HKBT1_1131), echA12 (HKBT1_1568), echA14 (HKBT1_2624), echA17 (HKBT1_3194); 3-hydroxyacyl-CoA dehydrogenase / enoyl-CoA hydratase / 3-hydroxybutyryl-CoA epimerase: fadB (HKBT1_0903).
3. (S)-3-Hydroxyhexadecanoyl-CoA <=> 3-Oxopalmitoyl-CoA. (S)-3-Hydroxyhexadecanoyl-CoA + NAD+ <=> 3-Oxopalmitoyl-CoA + NADH + H+ (R04737, EC 1.1.1.35). Catalysed by 3-hydroxyacyl-CoA dehydrogenase / enoyl-CoA hydratase / 3-hydroxybutyryl-CoA epimerase: fadB.
4. 3-Oxopalmitoyl-CoA <=> Tetradecanoyl-CoA + Acetyl-CoA. Tetradecanoyl-CoA + Acetyl-CoA <=> CoA + 3-Oxopalmitoyl-CoA (R03991, EC 2.3.1.16). Catalysed by acetyl-CoA acyltransferase: ltp1 (HKBT1_2935), fadA5 (HKBT1_3747), fadA6 (HKBT1_3757).
5. Tetradecanoyl-CoA => trans-Tetradec-2-enoyl-CoA. Tetradecanoyl-CoA + FAD <=> trans-Tetradec-2-enoyl-CoA + FADH2 (R03990, EC 1.3.8.7, 1.3.8.8). Catalysed by acyl-CoA dehydrogenase: fadE1, fadE2, fadE4, fadE13, fadE23; long-chain-acyl-CoA dehydrogenase: fadE20.
6. trans-Tetradec-2-enoyl-CoA <=> (S)-3-Hydroxytetradecanoyl-CoA. (S)-3-Hydroxytetradecanoyl-CoA <=> trans-Tetradec-2-enoyl-CoA + H2O (R04740, EC 4.2.1.17). Catalysed by enoyl-CoA hydratase: echA8, echA12, echA14, echA17; 3-hydroxyacyl-CoA dehydrogenase / enoyl-CoA hydratase / 3-hydroxybutyryl-CoA epimerase: fadB.
7. (S)-3-Hydroxytetradecanoyl-CoA <=> 3-Oxotetradecanoyl-CoA. (S)-3-Hydroxytetradecanoyl-CoA + NAD+ <=> 3-Oxotetradecanoyl-CoA + NADH (R04739, EC 1.1.1.35). Catalysed by 3-hydroxyacyl-CoA dehydrogenase / enoyl-CoA hydratase / 3-hydroxybutyryl-CoA epimerase: fadB.
8. 3-Oxotetradecanoyl-CoA <=> Lauroyl-CoA + Acetyl-CoA. Lauroyl-CoA + Acetyl-CoA <=> CoA + 3-Oxotetradecanoyl-CoA (R03858, EC 2.3.1.16). Catalysed by acetyl-CoA acyltransferase: ltp1, fadA5, fadA6.
9. Lauroyl-CoA => 2-trans-Dodecenoyl-CoA. Lauroyl-CoA + FAD <=> 2-trans-Dodecenoyl-CoA + FADH2 (R03857, EC 1.3.8.7, 1.3.8.8). Catalysed by acyl-CoA dehydrogenase: fadE1, fadE2, fadE4, fadE13, fadE23; long-chain-acyl-CoA dehydrogenase: fadE20.
10. 2-trans-Dodecenoyl-CoA <=> (S)-3-Hydroxydodecanoyl-CoA. (S)-3-Hydroxydodecanoyl-CoA <=> 2-trans-Dodecenoyl-CoA + H2O (R04170, EC 4.2.1.17). Catalysed by enoyl-CoA hydratase: echA8, echA12, echA14, echA17; 3-hydroxyacyl-CoA dehydrogenase / enoyl-CoA hydratase / 3-hydroxybutyryl-CoA epimerase: fadB.
11. (S)-3-Hydroxydodecanoyl-CoA <=> 3-Oxododecanoyl-CoA. (S)-3-Hydroxydodecanoyl-CoA + NAD+ <=> 3-Oxododecanoyl-CoA + NADH + H+ (R04741, EC 1.1.1.35). Catalysed by 3-hydroxyacyl-CoA dehydrogenase / enoyl-CoA hydratase / 3-hydroxybutyryl-CoA epimerase: fadB.
12. 3-Oxododecanoyl-CoA <=> Decanoyl-CoA + Acetyl-CoA. Decanoyl-CoA + Acetyl-CoA <=> CoA + 3-Oxododecanoyl-CoA (R04742, EC 2.3.1.16). Catalysed by acetyl-CoA acyltransferase: ltp1, fadA5, fadA6.
13. Decanoyl-CoA => trans-Dec-2-enoyl-CoA. Decanoyl-CoA + FAD <=> trans-Dec-2-enoyl-CoA + FADH2 (R04754, EC 1.3.8.7, 1.3.8.8). Catalysed by acyl-CoA dehydrogenase: fadE1, fadE2, fadE4, fadE13, fadE23; long-chain-acyl-CoA dehydrogenase: fadE20.
14. trans-Dec-2-enoyl-CoA <=> (S)-Hydroxydecanoyl-CoA. (S)-Hydroxydecanoyl-CoA <=> trans-Dec-2-enoyl-CoA + H2O (R04744, EC 4.2.1.17). Catalysed by enoyl-CoA hydratase: echA8, echA12, echA14, echA17; 3-hydroxyacyl-CoA dehydrogenase / enoyl-CoA hydratase / 3-hydroxybutyryl-CoA epimerase: fadB.
15. (S)-Hydroxydecanoyl-CoA <=> 3-Oxodecanoyl-CoA. Reaction R04743. No gene is listed for this step.
16. 3-Oxodecanoyl-CoA <=> Octanoyl-CoA + Acetyl-CoA. Octanoyl-CoA + Acetyl-CoA <=> CoA + 3-Oxodecanoyl-CoA (R03778, EC 2.3.1.16). Catalysed by acetyl-CoA acyltransferase: ltp1, fadA5, fadA6.
17. Octanoyl-CoA => trans-Oct-2-enoyl-CoA. Octanoyl-CoA + FAD <=> trans-Oct-2-enoyl-CoA + FADH2 (R03777, EC 1.3.8.7, 1.3.8.8). Catalysed by acyl-CoA dehydrogenase: fadE1, fadE2, fadE4, fadE13, fadE23; long-chain-acyl-CoA dehydrogenase: fadE20.
18. trans-Oct-2-enoyl-CoA <=> (S)-3-Hydroxyoctanoyl-CoA. (S)-3-Hydroxyoctanoyl-CoA <=> trans-Oct-2-enoyl-CoA + H2O (R04746, EC 4.2.1.17). Catalysed by enoyl-CoA hydratase: echA8, echA12, echA14, echA17; 3-hydroxyacyl-CoA dehydrogenase / enoyl-CoA hydratase / 3-hydroxybutyryl-CoA epimerase: fadB.
19. (S)-3-Hydroxyoctanoyl-CoA <=> 3-Oxooctanoyl-CoA. (S)-3-Hydroxyoctanoyl-CoA + NAD+ <=> 3-Oxooctanoyl-CoA + NADH + H+ (R04745, EC 1.1.1.35). Catalysed by 3-hydroxyacyl-CoA dehydrogenase / enoyl-CoA hydratase / 3-hydroxybutyryl-CoA epimerase: fadB.
20. 3-Oxooctanoyl-CoA <=> Hexanoyl-CoA + Acetyl-CoA. Hexanoyl-CoA + Acetyl-CoA <=> CoA + 3-Oxooctanoyl-CoA (R04747, EC 2.3.1.16). Catalysed by acetyl-CoA acyltransferase: ltp1, fadA5, fadA6.
21. Hexanoyl-CoA => trans-Hex-2-enoyl-CoA. Hexanoyl-CoA + FAD <=> trans-Hex-2-enoyl-CoA + FADH2 (R04751, EC 1.3.8.7, 1.3.8.8). Catalysed by acyl-CoA dehydrogenase: fadE1, fadE2, fadE4, fadE13, fadE23; long-chain-acyl-CoA dehydrogenase: fadE20.
22. trans-Hex-2-enoyl-CoA <=> (S)-Hydroxyhexanoyl-CoA. (S)-Hydroxyhexanoyl-CoA <=> trans-Hex-2-enoyl-CoA + H2O (R04749, EC 4.2.1.17). Catalysed by enoyl-CoA hydratase: echA8, echA12, echA14, echA17; 3-hydroxyacyl-CoA dehydrogenase / enoyl-CoA hydratase / 3-hydroxybutyryl-CoA epimerase: fadB.
23. (S)-Hydroxyhexanoyl-CoA <=> 3-Oxohexanoyl-CoA. (S)-Hydroxyhexanoyl-CoA + NAD+ <=> 3-Oxohexanoyl-CoA + NADH + H+ (R04748, EC 1.1.1.35). Catalysed by 3-hydroxyacyl-CoA dehydrogenase / enoyl-CoA hydratase / 3-hydroxybutyryl-CoA epimerase: fadB.
24. 3-Oxohexanoyl-CoA <=> Butanoyl-CoA + Acetyl-CoA. Acetyl-CoA + Butanoyl-CoA <=> CoA + 3-Oxohexanoyl-CoA (R01177, EC 2.3.1.16, 2.3.1.9). Catalysed by acetyl-CoA C-acetyltransferase: fadA2 (HKBT1_0260), fadA (HKBT1_0902), HKBT1_0962, fadA3 (HKBT1_1135), fadA4 (HKBT1_1407), HKBT1_1956, ltp3 (HKBT1_3724); acetyl-CoA acyltransferase: ltp1, fadA5, fadA6.
25. Butanoyl-CoA => Crotonoyl-CoA. Butanoyl-CoA + FAD <=> FADH2 + Crotonoyl-CoA (R01175, EC 1.3.8.7). Catalysed by acyl-CoA dehydrogenase: fadE1, fadE2, fadE4, fadE13, fadE23.
26. Crotonoyl-CoA <=> (S)-3-Hydroxybutanoyl-CoA. (S)-3-Hydroxybutanoyl-CoA <=> Crotonoyl-CoA + H2O (R03026, EC 4.2.1.17). Catalysed by enoyl-CoA hydratase: echA8, echA12, echA14, echA17; 3-hydroxyacyl-CoA dehydrogenase / enoyl-CoA hydratase / 3-hydroxybutyryl-CoA epimerase: fadB.
27. (S)-3-Hydroxybutanoyl-CoA <=> Acetoacetyl-CoA. (S)-3-Hydroxybutanoyl-CoA + NAD+ <=> Acetoacetyl-CoA + NADH + H+ (R01975, EC 1.1.1.35). Catalysed by 3-hydroxyacyl-CoA dehydrogenase / enoyl-CoA hydratase / 3-hydroxybutyryl-CoA epimerase: fadB.
28. Acetoacetyl-CoA <=> Acetyl-CoA. 2 Acetyl-CoA <=> CoA + Acetoacetyl-CoA (R00238, EC 2.3.1.16, 2.3.1.9). Catalysed by acetyl-CoA C-acetyltransferase: fadA2, fadA, HKBT1_0962, fadA3, fadA4, HKBT1_1956, ltp3; acetyl-CoA acyltransferase: ltp1, fadA5, fadA6.

## Further reactions
* Hexadecanoic acid <=> Palmitoyl-CoA. ATP + Hexadecanoic acid + CoA <=> AMP + Palmitoyl-CoA + Diphosphate (R01280, EC 6.2.1.3). Catalysed by long-chain-fatty-acid---CoA ligase: fadD15 (HKBT1_2306); long-chain-fatty-acid---CoA ligase: fadD13 (HKBT1_3244).
* (S)-3-Hydroxybutanoyl-CoA <=> (R)-3-Hydroxybutanoyl-CoA (R03276, EC 5.1.2.3). Catalysed by 3-hydroxyacyl-CoA dehydrogenase / enoyl-CoA hydratase / 3-hydroxybutyryl-CoA epimerase: fadB.
* Acyl-carrier protein + Long-chain fatty acid <=> Long-chain acyl-[acyl-carrier protein]. ATP + Long-chain fatty acid + Acyl-carrier protein <=> AMP + Diphosphate + Long-chain acyl-[acyl-carrier protein] (R01406, EC 6.2.1.20). Catalysed by long-chain-fatty-acid--[acyl-carrier-protein] ligase: fadD33 (HKBT1_1429).
* Glutaryl-CoA => Crotonoyl-CoA. Glutaryl-CoA + FAD <=> FADH2 + Crotonoyl-CoA + CO2 (R02487, EC 1.3.8.6). Catalysed by glutaryl-CoA dehydrogenase: fadE7 (HKBT1_0415).
* Primary alcohol <=> Aldehyde. Primary alcohol + NAD+ <=> Aldehyde + NADH + H+ (R00623, EC 1.1.1.1). Catalysed by alcohol dehydrogenase: adh (HKBT1_1631); S-(hydroxymethyl)glutathione dehydrogenase / alcohol dehydrogenase: adhB (HKBT1_0800); alcohol dehydrogenase, propanol-preferring: adhA (HKBT1_1951).
* Aldehyde <=> Fatty acid. Aldehyde + NAD+ + H2O <=> Fatty acid + NADH + H+ (R00631, EC 1.2.1.3). Catalysed by aldehyde dehydrogenase (NAD+): HKBT1_0158, HKBT1_0239, aldA (HKBT1_0807).
* Fatty acid => omega-Hydroxy fatty acid. Fatty acid + Oxygen + 2 Reduced rubredoxin + 2 H+ <=> omega-Hydroxy fatty acid + 2 Oxidized rubredoxin + H2O (R01347, EC 1.14.15.3). Catalysed by alkane 1-monooxygenase: alkB (HKBT1_3428).
* Oxidized rubredoxin => Reduced rubredoxin. 2 Reduced rubredoxin + NAD+ + H+ <=> 2 Oxidized rubredoxin + NADH (R02000, EC 1.18.1.3). Catalysed by 3-phenylpropionate/trans-cinnamate dioxygenase ferredoxin reductase component: HKBT1_1958.
* Reduced rubredoxin + Alkane => Primary alcohol + Oxidized rubredoxin. Alkane + 2 Reduced rubredoxin + Oxygen + 2 H+ <=> 2 Oxidized rubredoxin + Primary alcohol + H2O (R02281, EC 1.14.15.3). Catalysed by alkane 1-monooxygenase: alkB.

## Modules complete in this genome
* beta-Oxidation, acyl-CoA synthesis (M00086)
* beta-Oxidation (M00087)
